AGORA 1.03 Enterococcus asini ATCC 700915: Thiamine metabolism
Organism: Enterococcus asini ATCC 700915
9 reactions and 10 genes.

1. 4-amino-2-methyl-5-phosphomethylpyrimidine synthetase (AMPMS2)
   5-amino-1-(5-phospho-D-ribosyl)imidazole + H2O + NAD+ -> 4-Amino-2-methyl-5-phosphomethylpyrimidine + 2 Formate + 3 H+ + NADH  (cytosol)

2. phosphomethylpyrimidine kinase (PMPK), EC 2.7.4.7
   4-Amino-2-methyl-5-phosphomethylpyrimidine + ATP -> 2-Methyl-4-amino-5-hydroxymethylpyrimidine diphosphate + ADP  (cytosol)
   Genes: 1158606.3.peg.2095 or 1158606.3.peg.505

3. thiamine-phosphate diphosphorylase (TMPPP), EC 2.5.1.3
   2-Methyl-4-amino-5-hydroxymethylpyrimidine diphosphate + 4-Methyl-5-(2-phosphoethyl)-thiazole + H+ -> Diphosphate + Thiamin monophosphate  (cytosol)
   Genes: 1158606.3.peg.17

4. thiamine-phosphate kinase (TMPK), EC 2.7.4.16
   ATP + Thiamin monophosphate -> ADP + Thiamine diphosphate  (cytosol)
   Genes: g.30358.CDS.1352

5. thiazole phosphate synthesis (THZPSN)
   ATP + L-cysteine + 1-deoxy-D-xylulose 5-phosphate + L-tyrosine -> 4-Hydroxy-benzyl alcohol + 4-Methyl-5-(2-phosphoethyl)-thiazole + L-alanine + AMP + CO2 + H2O + H+ + Diphosphate  (cytosol)
   Genes: unknown gene and (g.30358.CDS.1398 or g.30358.CDS.347) and unknown genes

6. Thiamin Pyrophosphokinase (Ec 2.7.6.2) (TMDPK)
   ATP + Thiamin -> AMP + H+ + Thiamine diphosphate  (cytosol)
   Genes: g.30358.CDS.329

7. thiaminase (TMN), EC 3.5.99.2
   H2O + Thiamin -> 4-Amino-5-hydroxymethyl-2-methylpyrimidine + 4-Methyl-5-(2-hydroxyethyl)-thiazole + H+  (cytosol)
   Genes: g.30358.CDS.789 or g.30358.CDS.392

8. hydroxymethylpyrimidine kinase (ATP) (HMPK1), EC 2.7.1.49
   4-Amino-5-hydroxymethyl-2-methylpyrimidine + ATP -> 4-Amino-2-methyl-5-phosphomethylpyrimidine + ADP + H+  (cytosol)
   Genes: 1158606.3.peg.2095 or 1158606.3.peg.505

9. hydroxyethylthiazole kinase (HETZK), EC 2.7.1.50
   4-Methyl-5-(2-hydroxyethyl)-thiazole + ATP -> 4-Methyl-5-(2-phosphoethyl)-thiazole + ADP + H+  (cytosol)
   Genes: g.30358.CDS.410